One subsystem of RBA model of The Consensus Genome-Scale Metabolic Model of Yeast (SchubertP/DeleteriousGenes), a genome-scale metabolic model of Saccharomyces cerevisiae S288C: 9 reactions and 5 genes.

reaction | equation | compartment | EC | gene rule | PMID
D-arabinitol:NAT 4-oxidoreductase | NAD + D-arabinitol → D-xylulose + H+ + NADH | cytoplasm | 1.1.1.11 | - | -
xylulokinase | ATP + D-xylulose → ADP + D-xylulose 5-phosphate + H+ + fwd efficiency XYLK_enzyme | cytoplasm | 2.7.1.17 | XKS1 [YGR194C] | -
arabinose reductase | H+ + L-arabinose + NADPH → L-arabinitol + NADP(+) + fwd efficiency ARABR_enzyme | cytoplasm | 1.1.1.-, 1.1.1.21 | GRE3 [YHR104W] | -
L-arabinitol:NAD+ 4-oxidoreductase (L-xylulose-forming) | L-arabinitol + NAD → H+ + NADH + L-xylulose | cytoplasm | 1.1.1.12 | - | -
Xylitol:NADP+ 4-oxidoreductase (L-xylulose-forming) | H+ + NADPH + L-xylulose ⇌ NADP(+) + xylitol | cytoplasm | 1.1.1.10 | - | -
xylitol dehydrogenase (D-xyulose-forming) | NAD + xylitol → D-xylulose + H+ + NADH + fwd efficiency XYLTD_D_enzyme | cytoplasm | 1.1.1.9 | XYL2 [YLR070C] | -
endopolygalacturonase | H2O [extracellular] + Pectin [extracellular] → D-galacturonate [extracellular] + fwd efficiency EPGALURSe_enzyme [cytoplasm] | several | 3.2.1.15 | PGU1 [YJR153W] | 10028181
D-Iditol:NAD+ 2-oxidoreductase | NAD + L-iditol + rev efficiency RE1317C_enzyme ⇌ H+ + L-sorbose + NADH + fwd efficiency RE1317C_enzyme | cytoplasm | 1.1.1.14 | SOR2 [YDL246C] | -
xylose reductase | D-xylose + H+ + NADPH → NADP(+) + xylitol + fwd efficiency XYLR_enzyme | cytoplasm | 1.1.1.-, 1.1.1.21 | GRE3 [YHR104W] | -

Genes: GRE3, PGU1, SOR2, XKS1, XYL2

Subsystem: Pentose and glucuronate interconversions